KBase model GCF_000016525.1: genome-scale metabolic model of Methanobrevibacter smithii ATCC 35061

The model has 765 reactions, 819 metabolites and 337 genes. Metabolites by compartment: cytosol 763, extracellular space 56.
The model file names no subsystems; reactions are grouped by the subsystem or pathway that their identifiers have in BiGG, VMH, KEGG or MetaCyc, so a group may be only a fragment of its pathway.

Subsystems (reactions, genes):
- Reactions with no subsystem: 165, 69
- Exchange and demand reactions: 57, 0
- Transport: 38, 11
- Pyrimidine metabolism: 33, 23
- Purine metabolism: 32, 21
- Glycerophospholipid metabolism: 30, 5
- Porphyrin and chlorophyll metabolism: 29, 16
- Phenylalanine, tyrosine and tryptophan biosynthesis: 19, 17
- Lipopolysaccharide biosynthesis: 18, 0
- Fatty acid biosynthesis: 15, 5
- Arginine and proline metabolism: 13, 9
- Glycine, serine and threonine metabolism: 13, 10
- Cysteine and methionine metabolism: 12, 13
- Nicotinate and nicotinamide metabolism: 12, 8
- Methane metabolism: 12, 26
- Pantothenate and CoA biosynthesis: 11, 8
- Terpenoid backbone biosynthesis: 11, 4
- Amino sugar and nucleotide sugar metabolism: 11, 9
- Ubiquinone and other terpenoid-quinone biosynthesis: 11, 5
- Histidine metabolism: 10, 12
- Transport, Inner Membrane: 10, 6
- Folate biosynthesis: 10, 2
- Lipopolysaccharide Biosynthesis / Recycling: 10, 0
- Riboflavin metabolism: 9, 4
- Alanine, aspartate and glutamate metabolism: 9, 13
- Glycolysis / Gluconeogenesis: 9, 8
- Valine, leucine and isoleucine biosynthesis: 8, 7
- Peptidoglycan biosynthesis: 7, 4
- Fatty acid elongation: 7, 2
- Lysine biosynthesis: 7, 3
- Thiamine metabolism: 6, 4
- Inorganic Ion Transport and Metabolism: 6, 7
- Streptomycin biosynthesis: 5, 4
- Pentose phosphate pathway: 5, 4
- Fatty Acid Degradation: 4, 2
- Valine, leucine and isoleucine degradation: 4, 2
- Glyoxylate and dicarboxylate metabolism: 4, 5
- Pyruvate metabolism: 4, 3
- Vitamin B6 metabolism: 4, 3
- Phenylalanine metabolism: 3, 6
- Citrate cycle (TCA cycle): 3, 7
- D-Glutamine and D-glutamate metabolism: 3, 1
- Cofactor and Prosthetic Group Biosynthesis: 3, 2
- One carbon pool by folate: 3, 0
- Benzoate degradation: 2, 2
- Pentose and glucuronate interconversions: 2, 2
- Transport, extracellular: 2, 1
- Fructose and mannose metabolism: 2, 2
- Inositol phosphate metabolism: 2, 1
- superpathway of chorismate metabolism: 2, 1
- Galactose metabolism: 2, 3
- Citric Acid Cycle: 2, 2
- Glutathione metabolism: 2, 2
- adenosylcobalamin biosynthesis II (aerobic): 2, 1
- long-chain fatty acid activation: 2, 2
- Valine, leucine, and isoleucine metabolism: 2, 1
- Fatty Acid Metabolism: 2, 0
- Cell Envelope Biosynthesis: 2, 0
- Caffeine metabolism: 2, 0
- Lipid A-core biosynthesis (E. coli K-12): 2, 0
- Oxidative Phosphorylation: 1, 2
- (aminomethyl)phosphonate degradation: 1, 1
- Cysteine Metabolism: 1, 1
- Transport, Vacuolar: 1, 0
- Purine and Pyrimidine Biosynthesis: 1, 2
- Peptidoglycan Metabolism: 1, 1
- Aminobenzoate degradation: 1, 1
- Synthesis and degradation of ketone bodies: 1, 1
- Lysine degradation: 1, 0
- Alternate Carbon Metabolism: 1, 1
- Nitrogen metabolism: 1, 2
- Oxidoreduction of electron transfer metabolites: 1, 1
- Butanoate metabolism: 1, 2
- enterobacterial common antigen biosynthesis: 1, 1
- aerobic respiration I (cytochrome c): 1, 2
- Central Metabolism: 1, 4
- Carbon fixation pathways in prokaryotes: 1, 2
- Channel-type facilitator: 1, 2
- Styrene degradation: 1, 1
- superpathway of histidine, purine, and pyrimidine biosynthesis: 1, 2
- Tryptophan metabolism: 1, 1
- Fatty acid activation: 1, 2
- Fatty acid synthesis: 1, 0
- beta-Alanine metabolism: 1, 0
- L-isoleucine degradation I: 1, 0
- Carbon fixation in photosynthetic organisms: 1, 0
- superpathway of purines degradation in plants: 1, 0
- superpathway of purine nucleotides de novo biosynthesis II: 1, 0
- Taurine and hypotaurine metabolism: 1, 0
- L-lysine biosynthesis I: 1, 0
- superpathway of (Kdo)2-lipid A biosynthesis: 1, 0
- Toluene degradation: 1, 0
- Chloroalkane and chloroalkene degradation: 1, 0
- L-leucine degradation I: 1, 0
- Teichoic acid biosynthesis: 1, 0
- Nucleotide Metabolism: 1, 0
- D-Alanine metabolism: 1, 0
- Pyridoxine Metabolism: 1, 0

Biomass reaction GramNegativeBiomass auto biomass: 35.5403 H2O + 40.1102 ATP + 0.00309647 NAD + 0.00309647 NADP + 0.00309647 CoA + 0.00309647 FAD + 0.00309647 Pyridoxal phosphate + 0.00309647 S-Adenosyl-L-methionine + 0.219088 L-Glutamate + 0.00309647 Heme + 0.00309647 Mn2+ + 0.50987 Glycine + 0.00309647 Zn2+ + 0.427934 L-Alanine + 0.135407 GTP + 0.285438 L-Lysine + 0.200831 L-Aspartate + 0.00309647 GSH + 0.00309647 Sulfate + 0.246697 L-Arginine + 0.0841036 CTP + 0.219088 L-Glutamine + 0.179456 L-Serine + 0.00309647 TPP + 0.00309647 Cu2+ + 0.127801 L-Methionine + 0.0908319 UTP + 0.00309647 Ca2+ + 0.0472019 L-Tryptophan + 0.154519 L-Phenylalanine + 0.120677 L-Tyrosine + 0.0761465 L-Cysteine + 0.00309647 Tetrahydrofolate + 0.00309647 Cl- + 0.375389 L-Leucine + 0.0221129 dATP + 0.00309647 Putrescine + 0.0792636 L-Histidine + 0.184355 L-Proline + 0.200831 L-Asparagine + 0.00309647 Co2+ + 0.352233 L-Valine + 0.211073 L-Threonine + 0.00309647 Calomide + 0.00309647 10-Formyltetrahydrofolate + 0.00309647 K+ + 0.00309647 Riboflavin + 0.00993477 dGTP + 0.00309647 Mg + 0.00309647 Spermidine + 0.241799 L-Isoleucine + 0.00309647 5-Methyltetrahydrofolate + 0.00993477 dCTP + 0.0221129 TTP + 0.00309647 Siroheme + 0.0250106 Bactoprenyl diphosphate + 0.00309647 Fe2+ + 0.00309647 fe3 + 0.00309647 ACP + 0.00309647 2-Demethylmenaquinone 8 + 0.0250106 core oligosaccharide lipid A + 0.00309647 Menaquinone 8 + 0.010648 phosphatidylethanolamine dioctadecanoyl + 0.010648 Phosphatidylglycerol dioctadecanoyl + 0.00309647 Ubiquinone-8 + 0.0250106 Peptidoglycan polymer (n subunits) + 0.010648 Diisoheptadecanoylphosphatidylethanolamine + 0.010648 Dianteisoheptadecanoylphosphatidylethanolamine + 0.010648 Diisoheptadecanoylphosphatidylglycerol + 0.010648 Dianteisoheptadecanoylphosphatidylglycerol + 0.010648 Stearoylcardiolipin (B. subtilis) + 0.010648 Isoheptadecanoylcardiolipin (B. subtilis) + 0.010648 Anteisoheptadecanoylcardiolipin (B. subtilis) + Protein biosynthesis + DNA replication + RNA transcription => 40 ADP + 39.9969 Phosphate + 0.484613 PPi + 40 H+ + 0.00309647 Dimethylbenzimidazole + 0.00309647 Cobinamide + Biomass + 0.00309647 apo-ACP + 0.0250106 Peptidoglycan polymer (n-1 subunits)